One subsystem of AGORA2 Bacillus subtilis subsp subtilis str BSP1, a genome-scale metabolic model of Bacillus subtilis subsp subtilis str BSP1, version 2.01: 11 reactions and 13 genes.

- 5-amino-1-(5-phospho-D-ribosyl)imidazole-4-carboxylate + H+ => 5-amino-1-(5-phospho-D-ribosyl)imidazole + CO2 in the cytosol. 5aizc decarboxylase (EC 4.1.1.21), encoded by (A7A1_RS17270 and A7A1_RS17275) or A7A1_RS17270 or A7A1_RS17275.
- Allantoin + H2O => allantoate + H+ in the cytosol. allantoinase (EC 3.5.2.5), encoded by A7A1_RS04575.
- H2O + IMP => Inosine + phosphate in the cytosol. 5-Nucleotidase (IMP) (EC 3.1.3.5, 3.1.3.99), encoded by A7A1_RS15800 or A7A1_RS16565.
- Inosine + phosphate <=> Hypoxanthine + alpha-D-Ribose 1-phosphate in the cytosol. Purine-Nucleoside Phosphorylase (Inosine) (EC 2.4.2.1, 2.4.2.15), encoded by A7A1_RS10215 or A7A1_RS09150.
- Deoxyinosine + phosphate <=> 2-Deoxy-D-ribose 1-phosphate + Hypoxanthine in the cytosol. Purine-Nucleoside Phosphorylase (Deoxyinosine) (EC 2.4.2.1, 2.4.2.4), encoded by A7A1_RS10215 or A7A1_RS09150.
- 2-deoxyadenosine + phosphate <=> 2-Deoxy-D-ribose 1-phosphate + Adenine in the cytosol. Purine-Nucleoside Phosphorylase (Deoxyadenosine) (EC 2.4.2.1), encoded by A7A1_RS09150 or A7A1_RS10215.
- Deoxyguanosine + phosphate <=> 2-Deoxy-D-ribose 1-phosphate + Guanine in the cytosol. Purine-Nucleoside Phosphorylase (Deoxyguanosine) (EC 2.4.2.1, 2.4.2.4), encoded by A7A1_RS09150 or A7A1_RS10215.
- Guanine + H2O + H+ => Ammonium + Xanthine in the cytosol. Guanine Deaminase (EC 3.5.4.3), encoded by A7A1_RS13675.
- 5-Phospho-alpha-D-ribose 1-diphosphate + Xanthine => Diphosphate + Xanthosine 5-phosphate in the cytosol. xanthine phosphoribosyltransferase (EC 2.4.2.22, 2.4.2.8), encoded by A7A1_RS20415 or A7A1_RS09880.
- H2O + NAD+ + Xanthine => H+ + NADH + Urate in the cytosol. Xanthine:NAD+ Oxidoreductase (EC 1.17.1.4), encoded by A7A1_RS04540 and A7A1_RS04535 and A7A1_RS04530.
- Guanosine + phosphate <=> Guanine + alpha-D-Ribose 1-phosphate in the cytosol. Purine-Nucleoside Phosphorylase (Guanosine) (EC 2.4.2.1, 2.4.2.15), encoded by A7A1_RS10215 or A7A1_RS09150.

Genes: A7A1_RS17270, A7A1_RS17275, A7A1_RS04575, A7A1_RS13675, A7A1_RS15800, A7A1_RS16565, A7A1_RS09150, A7A1_RS10215, A7A1_RS20415, A7A1_RS09880, A7A1_RS04540, A7A1_RS04535, A7A1_RS04530

Subsystem: Purine catabolism